Pantothenate and CoA biosynthesis - Mycobacterium tuberculosis H37Ra
KEGG pathway mra00770
Organism: Mycobacterium tuberculosis H37Ra (Prokaryotes > Bacteria > Actinomycetota > Mycobacterium)
The steps and any description are KEGG's general ones. This genome's genes are matched to them by orthology.
Class: Metabolism > Metabolism of cofactors and vitamins

Pantothenate biosynthesis, valine/L-aspartate => pantothenate (module M00119, complete in this genome)
Step 1: L-Valine <=> 3-Methyl-2-oxobutanoic acid. L-Valine + 2-Oxoglutarate <=> 3-Methyl-2-oxobutanoic acid + L-Glutamate (R01214, EC 2.6.1.42). Catalysed by branched-chain amino acid aminotransferase: ilvE (MRA_2226).
Step 2: 3-Methyl-2-oxobutanoic acid => 2-Dehydropantoate. 5,10-Methylenetetrahydrofolate + 3-Methyl-2-oxobutanoic acid + H2O <=> Tetrahydrofolate + 2-Dehydropantoate (R01226, EC 2.1.2.11). Catalysed by 3-methyl-2-oxobutanoate hydroxymethyltransferase: panB (MRA_2243).
Step 3: 2-Dehydropantoate <=> (R)-Pantoate. (R)-Pantoate + NADP+ <=> 2-Dehydropantoate + NADPH + H+ (R02472, EC 1.1.1.169). Catalysed by 2-dehydropantoate 2-reductase: MRA_2602.
Step 4: New starting compound: L-Aspartate => beta-Alanine. L-Aspartate <=> beta-Alanine + CO2 (R00489, EC 4.1.1.11). Catalysed by aspartate 1-decarboxylase: panD (MRA_3640).
Step 5: (R)-Pantoate + beta-Alanine => Pantothenate. ATP + (R)-Pantoate + beta-Alanine <=> AMP + Diphosphate + Pantothenate (R02473, EC 6.3.2.1). Catalysed by pantoate--beta-alanine ligase: panC (MRA_3641).

Coenzyme A biosynthesis, pantothenate => CoA (module M00120, complete in this genome)
Step 1: Pantothenate => D-4'-Phosphopantothenate. ATP + Pantothenate <=> ADP + D-4'-Phosphopantothenate (R03018, EC 2.7.1.33). Catalysed by type I pantothenate kinase: coaA (MRA_1103); type III pantothenate kinase: MRA_3639.
Step 2: D-4'-Phosphopantothenate => (R)-4'-Phosphopantothenoyl-L-cysteine. CTP + D-4'-Phosphopantothenate + L-Cysteine <=> CMP + Diphosphate + (R)-4'-Phosphopantothenoyl-L-cysteine (R04231, EC 6.3.2.5). Catalysed by phosphopantothenoylcysteine decarboxylase / phosphopantothenate---cysteine ligase: dfp (MRA_1400).
Step 3: (R)-4'-Phosphopantothenoyl-L-cysteine => Pantetheine 4'-phosphate. (R)-4'-Phosphopantothenoyl-L-cysteine <=> Pantetheine 4'-phosphate + CO2 (R03269, EC 4.1.1.36). Catalysed by phosphopantothenoylcysteine decarboxylase / phosphopantothenate---cysteine ligase: dfp.
Step 4: Pantetheine 4'-phosphate <=> Dephospho-CoA. ATP + Pantetheine 4'-phosphate <=> Diphosphate + Dephospho-CoA (R03035, EC 2.7.7.3). Catalysed by pantetheine-phosphate adenylyltransferase: coaD (MRA_2993).
Step 5: Dephospho-CoA => CoA. ATP + Dephospho-CoA <=> ADP + CoA (R00130, EC 2.7.1.24). Catalysed by dephospho-CoA kinase: coaE (MRA_1641).

Further reactions
* 3-Aminopropanal => beta-Alanine. 3-Aminopropanal + NAD+ + H2O <=> beta-Alanine + NADH + H+ (R00904, EC 1.2.1.3). Catalysed by aldehyde dehydrogenase (NAD+): MRA_0154, MRA_0231, aldA (MRA_0777).
* Pantetheine 4'-phosphate <=> Dephospho-CoA. Dephospho-CoA + H2O <=> Pantetheine 4'-phosphate + AMP (R03036, EC 3.6.1.9). Catalysed by nucleoside triphosphate diphosphatase: MRA_1029.
* CoA + Apo-[acyl-carrier protein] => Acyl-carrier protein + Adenosine 3',5'-bisphosphate. CoA + Apo-[acyl-carrier protein] <=> Adenosine 3',5'-bisphosphate + Acyl-carrier protein (R01625, EC 2.7.8.7). Catalysed by holo-[acyl-carrier protein] synthase: acpS (MRA_2550).
* Pyruvate => (S)-2-Acetolactate. (S)-2-Acetolactate + CO2 <=> 2 Pyruvate (R00226, EC 2.2.1.6). Catalysed by acetolactate synthase I/II/III large subunit: ilvB1 (MRA_3033), ilvB2 (MRA_3510), ilvX (MRA_3549); acetolactate synthase I/III small subunit: ilvN (MRA_3032).
* (S)-2-Acetolactate => (R)-2,3-Dihydroxy-3-methylbutanoate. (R)-2,3-Dihydroxy-3-methylbutanoate + NADP+ <=> (S)-2-Acetolactate + NADPH + H+ (R04439, EC 1.1.1.86). Catalysed by ketol-acid reductoisomerase: ilvC (MRA_3031).
* (R)-2,3-Dihydroxy-3-methylbutanoate => 3-Methyl-2-oxobutanoic acid. (R)-2,3-Dihydroxy-3-methylbutanoate <=> 3-Methyl-2-oxobutanoic acid + H2O (R04441, EC 4.2.1.9). Catalysed by dihydroxy-acid dehydratase: ilvD (MRA_0197).
* Pantetheine => Pantetheine 4'-phosphate. ATP + Pantetheine <=> ADP + Pantetheine 4'-phosphate (R02971, EC 2.7.1.33). Catalysed by type I pantothenate kinase: coaA; type III pantothenate kinase: MRA_3639.
* N-((R)-Pantothenoyl)-L-cysteine => (R)-4'-Phosphopantothenoyl-L-cysteine. ATP + N-((R)-Pantothenoyl)-L-cysteine <=> ADP + (R)-4'-Phosphopantothenoyl-L-cysteine (R04391, EC 2.7.1.33). Catalysed by type I pantothenate kinase: coaA; type III pantothenate kinase: MRA_3639.

Modules complete in this genome
* Valine/isoleucine biosynthesis, pyruvate => valine / 2-oxobutanoate => isoleucine (M00019)
* Pantothenate biosynthesis, valine/L-aspartate => pantothenate (M00119)
* Coenzyme A biosynthesis, pantothenate => CoA (M00120)
